phospholipid biosynthesis CL(15:0cyclo/16:1(9Z)/17:0cycw7c/17:0cycw7c) (PW001135)

Organism: Escherichia coli K-12 MG1655
Source: ECMDB

Proteins:
1-acyl-sn-glycerol-3-phosphate acyltransferase (plsC, b3018, P26647); Acyl carrier protein (acpP, b1094, P0A6A8); CDP-diacylglycerol--glycerol-3-phosphate 3-phosphatidyltransferase (pgsA, b1912, P0ABF8); CDP-diacylglycerol--serine O-phosphatidyltransferase (pssA, b2585, P23830); Cardiolipin synthase C (clsC, b1046, P75919); Glycerol-3-phosphate acyltransferase (plsB, b4041, P0A7A7); Glycerol-3-phosphate dehydrogenase [NAD(P)+] (gpsA, b3608, P0A6S7); Phosphatidate cytidylyltransferase (cdsA, b0175, P0ABG1); Phosphatidylglycerophosphatase A (pgpA, b0418, P18200); Phosphatidylglycerophosphatase B (pgpB, b1278, P0A924); Phosphatidylserine decarboxylase proenzyme (psd, b4160, P0A8K1)

Metabolites:
CDP-DG(19:1(9Z)/18:1(9Z)); CL(15:0cyclo/16:1(9Z)/17:0cycw7c/17:0cycw7c); Carbon dioxide; Coenzyme A; Cytidine monophosphate; Cytidine triphosphate; DG(19:1(9Z)/18:1(9Z)/0:0); Dihydroxyacetone phosphate; Ethanolamine; Glycerol 3-phosphate; Hydrogen ion; L-Serine; LPA(18:1(9Z)/0:0); NADP; NADPH; Octadecenoyl-CoA (N-C18:1CoA); PE(17:0cycw7c/17:0cycw7c); PG(15:0/16:1); PGP(16:0/16:0); PGP(18:1(9Z)/18:1(9Z)); PS(17:0/17:0); PS(19:iso/18:1(9Z)); Phosphate; Pyrophosphate; Stearoyl-CoA; Water

Reactions of these enzymes among the pathway's metabolites:
1. Dihydroxyacetone phosphate + Hydrogen Ion + NADPH => NADP + Glycerol 3-phosphate; enzyme: Glycerol-3-phosphate dehydrogenase [NAD(P)+] (gpsA)
2. DG(19:1(9Z)/18:1(9Z)/0:0) + Hydrogen Ion + Cytidine triphosphate => Pyrophosphate + CDP-DG(19:1(9Z)/18:1(9Z)); enzyme: Phosphatidate cytidylyltransferase (cdsA)
3. CDP-DG(19:1(9Z)/18:1(9Z)) + Glycerol 3-phosphate => Hydrogen Ion + Cytidine monophosphate + PGP(18:1(9Z)/18:1(9Z)); enzyme: CDP-diacylglycerol--glycerol-3-phosphate 3-phosphatidyltransferase (pgsA)
4. CDP-DG(19:1(9Z)/18:1(9Z)) + Glycerol 3-phosphate => PGP(16:0/16:0) + Cytidine monophosphate + Hydrogen Ion; enzyme: CDP-diacylglycerol--glycerol-3-phosphate 3-phosphatidyltransferase (pgsA)
5. PGP(16:0/16:0) + Water => PG(15:0/16:1) + Phosphate; enzyme: Phosphatidylglycerophosphatase A (pgpA), Phosphatidylglycerophosphatase B (pgpB)